One subsystem of Eggerthella lenta DSM 2243 (maitevs/proyecto_redes), a genome-scale metabolic model of Eggerthella lenta DSM 2243: 52 reactions and 51 genes.
The model file names no subsystems; reactions are grouped by the subsystem or pathway that their identifiers have in BiGG, VMH, KEGG or MetaCyc, so a group may be only a fragment of its pathway.

- ATP-energy + Pyridoxal → ADP + H+ + Pyridoxal 5-phosphate in the cytosol. Pyridoxal Kinase (EC 2.7.1.35), encoded by 479437.5.3078_11.peg.
- Adenosyl cobinamide phosphate + GTP + H+ → Adenosine-GDP-cobinamide + Diphosphate in the cytosol. Adenosyl cobinamide phosphate guanyltransferase (EC 2.7.7.62), no gene assigned.
- Adenosine-GDP-cobinamide + N1-(alpha-D-ribosyl)-5,6-dimethylbenzimidazole → Adenosylcobalamin + GMP + H+ in the cytosol. Adenosylcobalamin 5-phosphate synthase (EC 2.7.8.26), no gene assigned.
- ATP-energy + Cob(I)alamin + H+ ⇌ Adenosylcobalamin + Triphosphate(5-) in the cytosol. Cob(I)alamin adenosyltransferase (EC 2.5.1.17), encoded by g.1738.peg.1381.
- ATP-energy + Cobinamide + H+ ⇌ Adenosyl cobinamide + Triphosphate(5-) in the cytosol. Cobinamide adenyltransferase (EC 2.5.1.17), encoded by g.1738.peg.1381.
- 5,6-Dimethylbenzimidazole + Nicotinate-D-ribonucleotide → N1-(5-Phospho-alpha-D-ribosyl)-5,6-dimethylbenzimidazole + H+ + Nicotinate in the cytosol. Nicotinate-nucleotide dimethylbenzimidazole phosphoribosyltransferase (EC 2.4.2.21), no gene assigned.
- N1-(5-Phospho-alpha-D-ribosyl)-5,6-dimethylbenzimidazole + H2O → phosphate + N1-(alpha-D-ribosyl)-5,6-dimethylbenzimidazole in the cytosol. Alpha-ribazole 5-phosphate phosphatase (EC 3.1.3.73), no gene assigned.
- 3-methyl-2-oxobutanoate + H2O + 5,10-Methylenetetrahydrofolate → 2-Dehydropantoate + 5,6,7,8-Tetrahydrofolate in the cytosol. 3-methyl-2-oxobutanoate hydroxymethyltransferase (EC 2.1.2.11), encoded by 479437.5.3100.peg.
- Apoprotein [Acyl Carrier Protein] + CoA → Acyl carrier protein + H+ + Adenosine 3,5-bismonophosphate(4-) in the cytosol. Acyl-carrier protein synthase (EC 2.7.8.7), no gene assigned.
- L-aspartate + H+ → Beta-alanine + CO2 in the cytosol. Aspartate 1-Decarboxylase (EC 4.1.1.11, 4.1.1.15), encoded by 479437.5.3098.peg.
- Beta-alanine + ATP-energy + (R)-Pantoate → AMP + H+ + (R)-Pantothenate + Diphosphate in the cytosol. Pantothenate synthase (EC 6.3.2.1), encoded by 479437.5.3099.peg.
- ATP-energy + (R)-Pantothenate → D-4-Phosphopantothenate + ADP + H+ in the cytosol. Pantothenate Kinase (EC 2.7.1.33), encoded by 479437.5.1780_9.peg or 479437.5.2941_9.peg.
- ATP-energy + Dihydropteroate + L-glutamate → ADP + 7,8-Dihydrofolate + H+ + phosphate in the cytosol. Dihydrofolate synthase (EC 6.3.2.12, 6.3.2.17), encoded by 479437.5.2854_11_19.peg.
- ATP-energy + Dephospho-CoA → ADP + CoA + H+ in the cytosol. Dephospho Coenzyme A Kinase (EC 2.7.1.24), encoded by 479437.5.2581_12.peg.
- GTP + H2O → 7,8-dihydroneopterin 3-triphosphate(4-) + Formate + H+ in the cytosol. GTP Cyclohydrolase I (EC 3.5.4.16), encoded by 479437.5.128_1.peg.
- ATP-energy + GTP → AMP + Guanosine 3-diphosphate 5-triphosphate + H+ in the cytosol. GTP diphosphokinase (EC 2.7.6.5), encoded by g.1738.peg.2301 or g.1738.peg.922.
- 4-Methyl-5-(2-hydroxyethyl)-thiazole + ATP-energy → 4-Methyl-5-(2-phosphoethyl)-thiazole + ADP + H+ in the cytosol. Hydroxyethylthiazole kinase (EC 2.7.1.50), encoded by g.1738.peg.2226.
- 2-Methyl-4-amino-5-hydroxymethylpyrimidine diphosphate + 4-Methyl-5-(2-phosphoethyl)-thiazole + H+ → Diphosphate + Thiamin monophosphate in the cytosol. Thiamine-phosphate diphosphorylase (EC 2.5.1.3), encoded by g.1738.peg.2881 or g.1738.peg.2076.
- 4-Amino-5-hydroxymethyl-2-methylpyrimidine + ATP-energy → 4-Amino-2-methyl-5-phosphomethylpyrimidine + ADP + H+ in the cytosol. Hydroxymethylpyrimidine kinase (ATP) (EC 2.7.1.49), encoded by g.1738.peg.2669.
- 4-Amino-2-methyl-5-phosphomethylpyrimidine + ATP-energy → 2-Methyl-4-amino-5-hydroxymethylpyrimidine diphosphate + ADP in the cytosol. Phosphomethylpyrimidine kinase (EC 2.7.4.7), encoded by 479437.5.2124_18.peg.
- 2-C-methyl-D-erythritol 4-phosphate + CTP + H+ → 4-(cytidine 5-diphospho)-2-C-methyl-D-erythritol + Diphosphate in the cytosol. 2-C-methyl-D-erythritol 4-phosphate cytidylyltransferase (EC 2.7.7.60), no gene assigned.
- 4-(cytidine 5-diphospho)-2-C-methyl-D-erythritol + ATP-energy → 2-phospho-4-(cytidine 5-diphospho)-2-C-methyl-D-erythritol + ADP + H+ in the cytosol. 4-(cytidine 5-diphospho)-2-C-methyl-D-erythritol kinase (EC 2.7.1.148), encoded by g.1738.peg.844.
- 2-phospho-4-(cytidine 5-diphospho)-2-C-methyl-D-erythritol → 2-C-methyl-D-erythritol 2,4-cyclodiphosphate + CMP in the cytosol. 2-C-methyl-D-erythritol 2,4-cyclodiphosphate synthase (EC 4.6.1.12), no gene assigned.
- 2-C-methyl-D-erythritol 2,4-cyclodiphosphate + NADH → 1-hydroxy-2-methyl-2-(E)-butenyl 4-diphosphate + H2O + NAD+ in the cytosol. 2C-methyl-D-erythritol 2,4 cyclodiphosphate dehydratase, encoded by g.1738.peg.2366.
- NADH + 1-hydroxy-2-methyl-2-(E)-butenyl 4-diphosphate + 2 H+ → H2O + NAD+ + Dimethylallyl diphosphate in the cytosol. 1-hydroxy-2-methyl-2-(E)-butenyl 4-diphosphate reductase (dmpp) (EC 1.17.1.2), encoded by g.1738.peg.1356.
- H+ + 1-hydroxy-2-methyl-2-(E)-butenyl 4-diphosphate + NADH → H2O + Isopentenyl diphosphate + NAD+ in the cytosol. 1-hydroxy-2-methyl-2-(E)-butenyl 4-diphosphate reductase (ipdp) (EC 1.17.1.2), encoded by g.1738.peg.1356.
- ATP-energy + NAD+ → ADP + H+ + NADP+ in the cytosol. NAD Kinase (EC 2.7.1.23), no gene assigned.
- ATP-energy + Deamino-NAD+ + Ammonium → AMP + H+ + NAD+ + Diphosphate in the cytosol. NAD synthase (nh3) (EC 6.3.1.5, 6.3.5.1), encoded by 479437.5.2904.peg.
- L-glutamate + 2-Oxo-3-hydroxy-4-phosphobutanoate ⇌ 2-Oxoglutarate + O-Phospho-4-hydroxy-L-threonine in the cytosol. O-Phospho-4-hydroxy-L-threonine:2-oxoglutarate aminotransferase (EC 2.6.1.52), encoded by 479437.5.1369.peg.
- H2O + O-Phospho-4-hydroxy-L-threonine → 4-Hydroxy-L-threonine + phosphate in the cytosol. 4-Hydroxy-L-threonine synthase (EC 4.2.3, 4.2.3.1), encoded by g.1738.peg.909.
- 2 5-Amino-4-oxopentanoate → H+ + 2 H2O + Porphobilinogen in the cytosol. Porphobilinogen Synthase (EC 4.2.1.24), encoded by g.1738.peg.2974.
- H2O + 4 Porphobilinogen → Hydroxymethylbilane + 4 Ammonium in the cytosol. Hydroxymethylbilane Synthase (EC 2.5.1.61, 4.3.1.8), encoded by g.1738.peg.2070.
- Hydroxymethylbilane → H2O + Uroporphyrinogen III in the cytosol. Uroporphyrinogen-Iii Synthase (EC 4.2.1.75), encoded by g.1738.peg.2514.
- 2 S-Adenosyl-L-methionine + Uroporphyrinogen III → 2 H+ + 2 S-Adenosyl-L-homocysteine + Dihydrosirohydrochlorin in the cytosol. Uroporphyrinogen methyltransferase (EC 2.1.1.107), encoded by g.1738.peg.2514.
- Dihydrosirohydrochlorin + NAD+ → H+ + NADH + Sirohydrochlorin in the cytosol. Sirohydrochlorin dehydrogenase (NAD) (EC 1.3.1.76), encoded by 479437.5.2132_2.peg or 479437.5.2135_1.peg.
- N-((R)-4-Phosphopantothenoyl)-L-cysteine + H+ → CO2 + Pantetheine 4-phosphate in the cytosol. Phosphopantothenoylcysteine Decarboxylase (EC 4.1.1.36), encoded by 479437.5.1614.peg.
- ATP-energy + Riboflavin → ADP + FMN + H+ in the cytosol. Riboflavin Kinase (EC 2.7.1.26), encoded by 479437.5.1864_19_17.peg.
- ATP-energy + FMN → Diphosphate + FAD in the cytosol. FMN Adenylyltransferase (EC 2.7.7.2), encoded by 479437.5.1864_19_17.peg.
- Chorismate ⇌ Isochorismate in the cytosol. Isochorismate synthase (EC 5.4.4.2), encoded by 479437.5.3059.peg.
- H2O + Nicotinamide → Nicotinate + Ammonium in the cytosol. Nicotinamidase (EC 3.5.1.19), encoded by g.1738.peg.479 or g.1738.peg.5.
- ATP-energy + Pyridoxamine → ADP + H+ + Pyridoxamine 5-phosphate in the cytosol. Pyridoxamine Kinase (EC 2.7.1.35), encoded by g.1738.peg.549.
- ATP-energy + Pyridoxine → ADP + H+ + Pyridoxine 5-phosphate in the cytosol. Pyridoxine Kinase (EC 2.7.1.35), encoded by g.1738.peg.549.
- 2-Succinyl-5-enolpyruvyl-6-hydroxy-3-cyclohexene-1-carboxylate → 2-Succinyl-6-hydroxy-2,4-cyclohexadiene-1-carboxylate + Pyruvate in the cytosol. 2-succinyl-6-hydroxy-2,4-cyclohexadiene-1-carboxylate synthase (EC 4.2.99.20), encoded by 479437.5.3057.peg.
- 2-Succinyl-6-hydroxy-2,4-cyclohexadiene-1-carboxylate → H2O + O-Succinylbenzoate in the cytosol. O-succinylbenzoate-CoA synthase (EC 4.2.1.113), encoded by 479437.5.3054.peg.
- ATP-energy + CoA + O-Succinylbenzoate → AMP + Diphosphate + O-Succinylbenzoyl-CoA in the cytosol. O-succinylbenzoate-CoA ligase (EC 6.2.1.26), encoded by 479437.5.3054.peg.
- O-Succinylbenzoyl-CoA → CoA + 1,4-Dihydroxy-2-naphthoate in the cytosol. Naphthoate synthase (EC 4.1.3.36), encoded by 479437.5.3055.peg.
- All-trans-Octaprenyl diphosphate + 1,4-Dihydroxy-2-naphthoate → CO2 + Diphosphate + 2-Demethylmenaquinol 8 in the cytosol. 1,4-dihydroxy-2-naphthoate octaprenyltransferase (EC 2.5.1.74), encoded by g.1738.peg.1845.
- 1,4-Dihydroxy-2-naphthoate + All-trans-Octaprenyl diphosphate → 2-Demethylmenaquinone 8 + CO2 + H+ + Diphosphate in the cytosol. 1,4-dihydroxy-2-naphthoate octaprenyltransferase, encoded by 479437.5.1646.peg.
- Glyceraldehyde 3-phosphate + H+ + Pyruvate → CO2 + 1-deoxy-D-xylulose 5-phosphate in the cytosol. 1-deoxy-D-xylulose 5-phosphate synthase (EC 2.2.1.7), encoded by 479437.5.2600.peg.
- ATP-energy + L-cysteine + 1-deoxy-D-xylulose 5-phosphate + L-tyrosine → 4-Hydroxy-benzyl alcohol + 4-Methyl-5-(2-phosphoethyl)-thiazole + L-alanine + AMP + CO2 + H2O + Diphosphate in the cytosol. Thiazole phosphate synthesis, encoded by g.1738.peg.2692 and g.1738.peg.2340 and (g.1738.peg.1359 or g.1738.peg.2188 or g.1738.peg.650 or g.1738.peg.2286) and g.1738.peg.2855 and g.1738.peg.2008 and g.1738.peg.2908.
- L-Glutamyl-tRNA(Glu) + H+ + NADPH → L-Glutamate 1-semialdehyde + NADP+ + TRNA (Glu) in the cytosol. Glutamyl-tRNA reductase (EC 1.2.1.70), encoded by g.1738.peg.2341.
- ATP-energy + L-glutamate + TRNA (Glu) → AMP + L-Glutamyl-tRNA(Glu) + Diphosphate in the cytosol. Glutamyl-tRNA synthetase (EC 6.1.1, 6.1.1.17, 6.1.1.24), encoded by g.1738.peg.1851.

Subsystem: Cofactor and Prosthetic Group Biosynthesis